Fructose and mannose metabolism in Streptococcus pneumoniae serotype A19 (strain TCH8431)
Subsystem of Path2Models BMID000000140896, a genome-scale metabolic model of Streptococcus pneumoniae serotype A19 (strain TCH8431). It holds 18 reactions and 34 genes.
The model assigns no subsystems; reactions are grouped by the KEGG pathway of their KEGG reaction, so a group may be only a fragment of its pathway. Arrows are two-way because the pipeline did not curate directions.

1. D-fructose-1,6-bisphosphate D-glyceraldehyde-3-phosphate-lyase (glycerone-phosphate-forming), EC 4.1.2.13
   D-fructofuranose 1,6-bisphosphate(4-) <-> D-glyceraldehyde 3-phosphate + glycerone phosphate  (intracellular)
   Genes: HMPREF0837_10894 or MetaCyc_GH2H_925_MONOMER

2. D-glyceraldehyde-3-phosphate aldose-ketose-isomerase, EC 5.3.1.1
   glycerone phosphate <-> D-glyceraldehyde 3-phosphate  (intracellular)
   Genes: HMPREF0837_11810 or MetaCyc_GH2H_1849_MONOMER

3. D-Fructose 1-phosphate D-glyceraldehyde-3-phosphate-lyase, EC 4.1.2.13
   D-glyceraldehyde + glycerone phosphate <-> D-fructofuranose 1-phosphate(2-)  (intracellular)
   Genes: HMPREF0837_10894 or MetaCyc_GH2H_925_MONOMER

4. Protein-N(pai)-phosphohistidine:sugar N(pai)-phosphotransferase, EC 2.7.1.69
   2 H(+) + Protein histidine + D-fructofuranose 1-phosphate(2-) <-> beta-D-fructofuranose + Protein N(pi)-phospho-L-histidine  (intracellular)
   Genes: HMPREF0837_11616 or HMPREF0837_11856 or HMPREF0837_11857 or HMPREF0837_11858

5. Protein-N(pai)-phosphohistidine:sugar N(pai)-phosphotransferase, EC 2.7.1.69
   2 H(+) + D-mannopyranose 6-phosphate(2-) + Protein histidine <-> D-mannopyranose + Protein N(pi)-phospho-L-histidine  (intracellular)
   Genes: HMPREF0837_10164 or HMPREF0837_10165 or HMPREF0837_10166 or HMPREF0837_10167 or HMPREF0837_10349 or HMPREF0837_10350 or HMPREF0837_10351 or HMPREF0837_10352 or HMPREF0837_10597 or HMPREF0837_10598 or HMPREF0837_10599

6. ATP:D-mannose 6-phosphotransferase, EC 2.7.1.1, 2.7.1.7
   H(+) + D-mannopyranose 6-phosphate(2-) + ADP <-> D-mannopyranose + ATP  (intracellular)
   Genes: HMPREF0837_10164 or HMPREF0837_10165 or HMPREF0837_10166 or HMPREF0837_10167 or HMPREF0837_10349 or HMPREF0837_10350 or HMPREF0837_10351 or HMPREF0837_10352 or HMPREF0837_10597 or HMPREF0837_10598 or HMPREF0837_10599

7. ATP:D-fructose 6-phosphotransferase, EC 2.7.1.1, 2.7.1.4
   H(+) + ADP + beta-D-fructofuranose 6-phosphate(2-) <-> beta-D-fructofuranose + ATP  (intracellular)
   Genes: HMPREF0837_11964 or MetaCyc_GH2H_2004_MONOMER

8. ATP:D-fructose 1-phosphotransferase, EC 2.7.1.3
   H(+) + ADP + D-fructofuranose 1-phosphate(2-) <-> beta-D-fructofuranose + ATP  (intracellular)
   Genes: HMPREF0837_11616 or HMPREF0837_11856 or HMPREF0837_11857 or HMPREF0837_11858

9. ATP:D-fructose-1-phosphate 6-phosphotransferase, EC 2.7.1.56
   H(+) + D-fructofuranose 1,6-bisphosphate(4-) + ADP <-> ATP + D-fructofuranose 1-phosphate(2-)  (intracellular)
   Genes: HMPREF0837_11617 or MetaCyc_GH2H_1652_MONOMER

10. L-Fuculose-1-phosphate lactaldehyde-lyase, EC 4.1.2.17
   (S)-lactaldehyde + glycerone phosphate <-> L-fuculose 1-phosphate(2-)  (intracellular)
   Genes: HMPREF0837_10169 or MetaCyc_GH2H_180_MONOMER or MetaCyc_GH2H_187_MONOMER

11. ATP:L-fuculose 1-phosphotransferase, EC 2.7.1.51
   H(+) + L-fuculose 1-phosphate(2-) + ADP <-> L-fuculose + ATP  (intracellular)
   Genes: MetaCyc_GH2H_188_MONOMER

12. L-fucose aldose-ketose-isomerase, EC 5.3.1.25, 5.3.1.3
   L-fuculose <-> L-fucose  (intracellular)
   Genes: HMPREF0837_10161 or MetaCyc_GH2H_179_MONOMER

13. ATP:D-fructose-6-phosphate 1-phosphotransferase, EC 2.7.1.11
   H(+) + D-fructofuranose 1,6-bisphosphate(4-) + ADP <-> ATP + beta-D-fructofuranose 6-phosphate(2-)  (intracellular)
   Genes: HMPREF0837_11594 or MetaCyc_GH2H_1629_MONOMER

14. D-mannose-6-phosphate aldose-ketose-isomerase, EC 5.3.1.8
   beta-D-fructofuranose 6-phosphate(2-) <-> D-mannopyranose 6-phosphate(2-)  (intracellular)
   Genes: HMPREF0837_11020 or MetaCyc_GH2H_1052_MONOMER

15. D-Fructose-1,6-bisphosphate 1-phosphohydrolase, EC 3.1.3.11
   H2O + D-fructofuranose 1,6-bisphosphate(4-) <-> beta-D-fructofuranose 6-phosphate(2-) + phosphate  (intracellular)
   Genes: HMPREF0837_11594

16. diphosphate:D-fructose-6-phosphate 1-phosphotransferase, EC 2.7.1.90
   H(+) + D-fructofuranose 1,6-bisphosphate(4-) + phosphate <-> diphosphate(3-) + beta-D-fructofuranose 6-phosphate(2-)  (intracellular)
   Genes: HMPREF0837_11594

17. ATP:L-rhamnulose 1-phosphotransferase, EC 2.7.1.5
   H(+) + L-rhamnulose 1-phosphate(2-) + ADP <-> L-rhamnulose + ATP  (intracellular)
   Genes: HMPREF0837_10170 or MetaCyc_GH2H_188_MONOMER

18. R02438
   L-rhamnofuranose <-> L-rhamnopyranose  (intracellular)

Genes: HMPREF0837_10894, MetaCyc_GH2H_925_MONOMER, HMPREF0837_11810, MetaCyc_GH2H_1849_MONOMER, HMPREF0837_11594, MetaCyc_GH2H_1629_MONOMER, HMPREF0837_11616, HMPREF0837_11856, HMPREF0837_11857, HMPREF0837_11858, HMPREF0837_10164, HMPREF0837_10165, HMPREF0837_10166, HMPREF0837_10167, HMPREF0837_10349, HMPREF0837_10350, HMPREF0837_10351, HMPREF0837_10352, HMPREF0837_10597, HMPREF0837_10598, HMPREF0837_10599, HMPREF0837_11964, MetaCyc_GH2H_2004_MONOMER, HMPREF0837_11020, MetaCyc_GH2H_1052_MONOMER, HMPREF0837_11617, MetaCyc_GH2H_1652_MONOMER, HMPREF0837_10170, MetaCyc_GH2H_188_MONOMER, HMPREF0837_10169, MetaCyc_GH2H_180_MONOMER, MetaCyc_GH2H_187_MONOMER, HMPREF0837_10161, MetaCyc_GH2H_179_MONOMER